One subsystem of Roseburia hominis A2-183 (liaochen1988/DFdynamics), a genome-scale metabolic model of Roseburia hominis: 14 reactions and 17 genes.
The model file names no subsystems; reactions are grouped by the subsystem or pathway that their identifiers have in BiGG, VMH, KEGG or MetaCyc, so a group may be only a fragment of its pathway.

- D-Glucose 6-phosphate <=> beta-D-glucose 6-phosphate in the cytoplasm. alpha-D-Glucose 6-phosphate ketol-isomerase (EC 5.3.1.9), encoded by g.26995.CDS.2711.
- 6-phospho-D-glucono-1,5-lactone + H2O => 6-Phospho-D-gluconate + H+ in the cytoplasm. 6-Phosphogluconolactonase (EC 3.1.1.31), encoded by 585394.18.peg.1109. KEGG R02035.
- ATP + D-ribulose => ADP + H+ + D-ribulose 5-phosphate(2-) in the cytoplasm. D-Ribulokinase (EC 2.7.1.47), encoded by g.26995.CDS.1985.
- D-ribulose 5-phosphate(2-) <=> D-xylulose 5-phosphate(2-) in the cytoplasm. Ribulose 5-Phosphate 3-Epimerase (EC 5.1.3.1), encoded by g.26995.CDS.2474. KEGG R01529.
- alpha-D-Ribose 5-phosphate + D-xylulose 5-phosphate(2-) <=> Glyceraldehyde 3-phosphate + Sedoheptulose 7-phosphate in the cytoplasm. Transketolase (EC 2.2.1.1), encoded by (585394.18.peg.1218 and 585394.18.peg.1219) or (585394.18.peg.2873 and 585394.18.peg.2874).
- 2-deoxy-D-ribose 5-phosphate(2-) <=> acetaldehyde + Glyceraldehyde 3-phosphate in the cytoplasm. 2-Deoxy-D-ribose-5-phosphate acetaldehyde-lyase (EC 4.1.2.4), encoded by g.26995.CDS.1326.
- Glyceraldehyde 3-phosphate + Sedoheptulose 7-phosphate <=> D-Erythrose 4-phosphate + D-Fructose 6-phosphate in the cytoplasm. Transaldolase (EC 2.2.1.2), encoded by 585394.18.peg.1217. KEGG R01827.
- Sedoheptulose 1,7-bisphosphate <=> Dihydroxyacetone phosphate + D-Erythrose 4-phosphate in the cytoplasm. Sedoheptulose 1,7-bisphosphate D-glyceraldehyde-3-phosphate-lyase (EC 4.1.2.13), encoded by g.26995.CDS.277.
- D-Erythrose 4-phosphate + D-xylulose 5-phosphate(2-) <=> D-Fructose 6-phosphate + Glyceraldehyde 3-phosphate in the cytoplasm. Transketolase (EC 2.2.1.1), encoded by (585394.18.peg.1218 and 585394.18.peg.1219) or (585394.18.peg.2873 and 585394.18.peg.2874). KEGG R01830.
- ATP + Sedoheptulose 7-phosphate => ADP + H+ + Sedoheptulose 1,7-bisphosphate in the cytoplasm. ATPSedoheptulose 7-phosphate 1-phosphotransferase (EC 2.7.1.11), encoded by g.26995.CDS.2652 or g.26995.CDS.902 or g.26995.CDS.711.
- phosphate + D-xylulose 5-phosphate(2-) => Acetyl phosphate + Glyceraldehyde 3-phosphate + H2O in the cytoplasm. D-Xylulose 5-phosphate D-glyceraldehyde-3-phosphate-lyase (EC 4.1.2.22), encoded by 536231.5.peg.1089.
- alpha-D-Ribose 5-phosphate <=> D-ribulose 5-phosphate(2-) in the cytoplasm. Ribose-5-Phosphate Isomerase (EC 5.3.1.6), encoded by 585394.18.peg.1028.
- 2-Deoxy-D-ribose 1-phosphate <=> 2-deoxy-D-ribose 5-phosphate(2-) in the cytoplasm. 2-Deoxy-D-Ribose 1-Phosphate 1, 5-Phosphomutase Ec:5.4.2.7, encoded by g.26995.CDS.1846.
- 2-Dehydro-3-deoxy-D-gluconate 6-phosphate => Glyceraldehyde 3-phosphate + pyruvate in the cytoplasm. 2-dehydro-3-deoxy-phosphogluconate aldolase (EC 4.1.2.14), no gene assigned.

Subsystem: Pentose phosphate pathway